Threonine and Lysine Metabolism in Escherichia coli (genome 562.58367)
Subsystem of BiGGr 562_58367, a genome-scale metabolic model of Escherichia coli (genome 562.58367). It holds 19 reactions and 25 genes.
The model file names no subsystems; reactions are grouped by the subsystem or pathway that their identifiers have in BiGG, VMH, KEGG or MetaCyc, so a group may be only a fragment of its pathway.

1. succinyl-diaminopimelate desuccinylase, EC 3.5.1.18
   H2O + N-(3-carboxylatopropionyl)-LL-2,6-diaminopimelate(2-) => (2S,6S)-2,6-diaminopimelic acid dizwitterion + succinate(2-)  (cytosol)
   Genes: LNFEKHMA_01383

2. diaminopimelate epimerase, EC 5.1.1.7
   (2S,6S)-2,6-diaminopimelic acid dizwitterion <=> meso-2,6-diaminopimelic acid dizwitterion  (cytosol)
   Genes: LNFEKHMA_02862

3. diaminopimelate decarboxylase, EC 4.1.1.20
   meso-2,6-diaminopimelic acid dizwitterion + hydron => CO2 + L-lysinium(1+)  (cytosol)
   Genes: LNFEKHMA_01751

4. lysine 2,3-aminomutase, EC 5.4.3.2
   L-lysinium(1+) <=> (3S)-3,6-diammoniohexanoate  (cytosol)
   Genes: LNFEKHMA_02514

5. lysine decarboxylase, EC 4.1.1.18
   hydron + L-lysinium(1+) => cadaverine(2+) + CO2  (cytosol)
   Genes: LNFEKHMA_03511 or LNFEKHMA_02529

6. homoserine kinase, EC 2.7.1.39
   ATP(4-) + L-homoserine => ADP(3-) + hydron + O-phosphonato-L-homoserine(2-)  (cytosol)
   Genes: LNFEKHMA_03335

7. aspartate kinase, EC 2.7.2.4
   L-aspartate(1-) + ATP(4-) <=> 4-phosphonato-L-aspartic acid(2-) + ADP(3-)  (cytosol)
   Genes: LNFEKHMA_03334 or LNFEKHMA_02727 or LNFEKHMA_02643

8. aspartate-semialdehyde dehydrogenase, EC 1.2.1.11
   L-aspartic acid 4-semialdehyde + NADP(3-) + phosphate <=> 4-phosphonato-L-aspartic acid(2-) + hydron + NADPH(4-)  (cytosol)
   Genes: LNFEKHMA_02335

9. dihydrodipicolinate reductase (NADPH), EC 1.3.1.26
   (S)-2,3-dihydrodipicolinate(2-) + hydron + NADPH(4-) => NADP(3-) + (S)-2,3,4,5-tetrahydrodipicolinate(2-)  (cytosol)
   Genes: LNFEKHMA_03360

10. homoserine dehydrogenase (NADPH), EC 1.1.1.3
   L-homoserine + NADP(3-) <=> L-aspartic acid 4-semialdehyde + hydron + NADPH(4-)  (cytosol)
   Genes: LNFEKHMA_02727 or LNFEKHMA_03334

11. dihydrodipicolinate synthase
   L-aspartic acid 4-semialdehyde + pyruvate => (S)-2,3-dihydrodipicolinate(2-) + 2 H2O + hydron  (cytosol)
   Genes: LNFEKHMA_01391

12. L-allo-threonine dehydrogenase, EC 1.1.1.381
   L-allothreonine zwitterion + NADP(3-) <=> L-2-amino-3-oxobutanoic acid + hydron + NADPH(4-)  (cytosol)
   Genes: LNFEKHMA_00435

13. L-2-amino-3-oxobutanoate decarboxylation (spontaneous), EC 1.1.1.381
   L-2-amino-3-oxobutanoic acid + hydron => ammonioacetone + CO2  (cytosol)
   Genes: none (spontaneous)

14. aminopropanol dehydrogenase reversible, EC 1.1.1.75, 2.3.1.37
   ammonioacetone + hydron + NADH(2-) <=> (2R)-2-hydroxypropylammonium + NAD(1-)  (cytosol)
   Genes: LNFEKHMA_02722

15. tetrahydrodipicolinate succinylase, EC 2.3.1.117
   H2O + succinyl-CoA(5-) + (S)-2,3,4,5-tetrahydrodipicolinate(2-) => coenzyme A(4-) + L-2-succinylamino-6-oxoheptanedioate(3-)  (cytosol)
   Genes: LNFEKHMA_03491

16. succinyldiaminopimelate transaminase, EC 2.6.1.17
   2-oxoglutarate(2-) + N-(3-carboxylatopropionyl)-LL-2,6-diaminopimelate(2-) <=> L-glutamate(1-) + L-2-succinylamino-6-oxoheptanedioate(3-)  (cytosol)
   Genes: LNFEKHMA_02263 or LNFEKHMA_00195 or LNFEKHMA_00649 or LNFEKHMA_01570 or LNFEKHMA_04282

17. phospho-L-threonine phosphatase (periplasmic), EC 3.1.3
   H2O + O-phosphonato-L-threonine(2-) => phosphate + L-threonine zwitterion  (periplasm)
   Genes: LNFEKHMA_02608 or LNFEKHMA_03694

18. L-allo-Threonine Aldolase
   L-allothreonine zwitterion => acetaldehyde + glycine  (cytosol)
   Genes: LNFEKHMA_01466 or LNFEKHMA_04245

19. Threonine aldolase, EC 4.1.2.48, 4.1.2.5
   L-threonine zwitterion => acetaldehyde + glycine  (cytosol)
   Genes: LNFEKHMA_01466 or LNFEKHMA_04245

Genes: LNFEKHMA_02514, LNFEKHMA_01383, LNFEKHMA_02862, LNFEKHMA_03360, LNFEKHMA_03335, LNFEKHMA_02263, LNFEKHMA_00195, LNFEKHMA_00649, LNFEKHMA_01570, LNFEKHMA_04282, LNFEKHMA_01391, LNFEKHMA_03334, LNFEKHMA_02727, LNFEKHMA_02643, LNFEKHMA_02335, LNFEKHMA_01751, LNFEKHMA_02608, LNFEKHMA_03694, LNFEKHMA_03511, LNFEKHMA_02529, LNFEKHMA_03491, LNFEKHMA_01466, LNFEKHMA_04245, LNFEKHMA_00435, LNFEKHMA_02722